One subsystem of Path2Models BMID000000141128, a genome-scale metabolic model of Pantoea sp. (strain At-9b): 22 reactions and 6 genes.
The model assigns no subsystems; reactions are grouped by the KEGG pathway of their KEGG reaction, so a group may be only a fragment of its pathway. Arrows are two-way because the pipeline did not curate directions.

1. alpha-cryptoxanthin,NADH:oxygen 3-oxidoreductase, EC 1.14.13.129
   H2O + lutein + NAD(+) <-> H(+) + NADH(2-) + alpha-cryptoxanthin + dioxygen  (intracellular)
   Genes: Pat9b_5262

2. echinenone,NADH:oxygen 3'-oxidoreductase, EC 1.14.13.129
   H2O + 3'-hydroxyechinenone + NAD(+) <-> H(+) + NADH(2-) + echinenone + dioxygen  (intracellular)
   Genes: Pat9b_5262

3. echinenone,NADH:oxygen 3-oxidoreductase, EC 1.14.13.129
   H2O + 3-hydroxyechinenone + NAD(+) <-> H(+) + NADH(2-) + echinenone + dioxygen  (intracellular)
   Genes: Pat9b_5262

4. canthaxanthin,NADH:oxygen 3-oxidoreductase, EC 1.14.13.129
   H2O + adonirubin + NAD(+) <-> H(+) + NADH(2-) + canthaxanthin + dioxygen  (intracellular)
   Genes: Pat9b_5262

5. phoenicoxanthin,NADH:oxygen 3'-oxidoreductase, EC 1.14.13.129
   H2O + astaxanthin + NAD(+) <-> H(+) + NADH(2-) + adonirubin + dioxygen  (intracellular)
   Genes: Pat9b_5262

6. 3'-hydroxyechinenone,NADH:oxygen 3-oxidoreductase, EC 1.14.13.129
   H2O + adonixanthin + NAD(+) <-> H(+) + NADH(2-) + 3'-hydroxyechinenone + dioxygen  (intracellular)
   Genes: Pat9b_5262

7. 3-hydroxyechinenone,NADH:oxygen 3'-oxidoreductase, EC 1.14.13.129
   H2O + adonixanthin + NAD(+) <-> H(+) + NADH(2-) + dioxygen + 3-hydroxyechinenone  (intracellular)
   Genes: Pat9b_5262

8. beta-cryptoxanthin,NADH:oxygen 3'-oxidoreductase, EC 1.14.13.129
   H2O + zeaxanthin + NAD(+) <-> H(+) + NADH(2-) + beta-cryptoxanthin + dioxygen  (intracellular)
   Genes: Pat9b_5262

9. beta-carotene,NADH:oxygen 3-oxidoreductase, EC 1.14.13.129
   beta-cryptoxanthin + H2O + NAD(+) <-> H(+) + NADH(2-) + dioxygen + all-trans-beta-carotene  (intracellular)
   Genes: Pat9b_5262

10. carotenoid beta-end group lyase (decyclizing), EC 5.5.1.19
   all-trans-beta-carotene <-> gamma-carotene  (intracellular)
   Genes: Pat9b_5265

11. carotenoid beta-end group lyase (decyclizing), EC 5.5.1.19
   lycopene <-> gamma-carotene  (intracellular)
   Genes: Pat9b_5265

12. alpha-carotene,NADH:oxygen 3-oxidoreductase, EC 1.14.13.129
   H2O + NAD(+) + zeinoxanthin <-> H(+) + NADH(2-) + alpha-carotene + dioxygen  (intracellular)
   Genes: Pat9b_5262

13. carotenoid beta-end group lyase (decyclizing), EC 5.5.1.-, 5.5.1.19
   delta-carotene <-> alpha-carotene  (intracellular)
   Genes: Pat9b_5265

14. Neurosporene, hydrogen-donor:oxygen oxidoreductase, EC 1.3.5.6, 1.3.99.26, 1.3.99.30, 1.3.99.31
   2 H2O + lycopene + an oxidized electron acceptor <-> AH2 + dioxygen + neurosporene  (intracellular)
   Genes: Pat9b_5264

15. 15-cis-phytoene:acceptor oxidoreductase, EC 1.3.99.-, 1.3.99.28, 1.3.99.29, 1.3.99.30, 1.3.99.31
   15-cis-phytoene + an oxidized electron acceptor <-> all-trans-phytofluene + AH2  (intracellular)
   Genes: Pat9b_5264 or MetaCyc_GI0L_4241_MONOMER

16. 15-cis-phytoene:acceptor oxidoreductase, EC 1.3.5.5, 1.3.99.-, 1.3.99.28, 1.3.99.29, 1.3.99.30, 1.3.99.31
   all-trans-zeta-carotene + AH2 <-> all-trans-phytofluene + an oxidized electron acceptor  (intracellular)
   Genes: Pat9b_5264

17. zeta-Carotene, hydrogen-donor:oxygen oxidoreductase, EC 1.3.5.6, 1.3.99.26, 1.3.99.28, 1.3.99.30, 1.3.99.31
   2 H2O + an oxidized electron acceptor + neurosporene <-> all-trans-zeta-carotene + AH2 + dioxygen  (intracellular)
   Genes: Pat9b_5264

18. carotenoid beta-end group lyase (decyclizing), EC 5.5.1.-, 5.5.1.19
   neurosporene <-> beta-zeacarotene  (intracellular)
   Genes: Pat9b_5265

19. carotenoid beta-end group lyase (decyclizing), EC 5.5.1.19
   beta-zeacarotene <-> 7,8-Dihydro-beta-carotene  (intracellular)
   Genes: Pat9b_5265

20. Geranylgeranyl-diphosphate:geranylgeranyl-diphosphate geranylgeranyltransferase, EC 2.5.1.32, 2.5.1.99
   2 Geranylgeranyl diphosphate <-> diphosphate(3-) + (1R,2R,3R)-prephytoene diphosphate  (intracellular)
   Genes: Pat9b_5263 or MetaCyc_GI0L_4240_MONOMER

21. prephytoene diphosphate:geranylgeranyl-diphosphate geranylgeranyltransferase, EC 2.5.1.32
   diphosphate(3-) + 15-cis-phytoene <-> (1R,2R,3R)-prephytoene diphosphate  (intracellular)
   Genes: Pat9b_5263 or MetaCyc_GI0L_4240_MONOMER

22. prephytoene diphosphate:geranylgeranyl-diphosphate geranylgeranyltransferase, EC 2.5.1.32, 2.5.1.99
   diphosphate(3-) + all-trans-phytoene <-> (1R,2R,3R)-prephytoene diphosphate  (intracellular)
   Genes: Pat9b_5263

Subsystem: Carotenoid biosynthesis